Pathway: Microbial metabolism in diverse environments - Prauserella marina (part 2 of 3)
KEGG pathway pmad01120
Organism: Prauserella marina (Prokaryotes > Bacteria > Actinomycetota > Prauserella)
The steps and any description are KEGG's general ones. This genome's genes are matched to them by orthology.

Further reactions:
- (2S)-Ethylmalonyl-CoA <=> (2R)-Ethylmalonyl-CoA (R09979, EC 5.1.99.1). Catalysed by methylmalonyl-CoA/ethylmalonyl-CoA epimerase: BAY61_24420, BAY61_24640, BAY61_24655, BAY61_24680.
- (2R)-Ethylmalonyl-CoA <=> (2S)-Methylsuccinyl-CoA (R09292, EC 5.4.99.63). Catalysed by ethylmalonyl-CoA mutase: BAY61_25430.
- 5-Aminopentanoate <=> 5-Oxopentanoate. 5-Aminopentanoate + 2-Oxoglutarate <=> 5-Oxopentanoate + L-Glutamate (R02274, EC 2.6.1.48). Catalysed by 4-aminobutyrate aminotransferase / (S)-3-amino-2-methylpropionate transaminase / 5-aminovalerate transaminase: BAY61_04585.
- 5-Oxopentanoate <=> Glutarate. 5-Oxopentanoate + NAD+ + H2O <=> Glutarate + NADH + H+ (R02401, EC 1.2.1.20). Catalysed by succinate-semialdehyde dehydrogenase / glutarate-semialdehyde dehydrogenase: BAY61_09895, gabD2 (BAY61_10785), gabD (BAY61_14135), BAY61_18845, BAY61_25735.
- (S)-2-Hydroxyglutarate <=> 2-Oxoglutarate. (S)-2-Hydroxyglutarate + Quinone <=> 2-Oxoglutarate + Hydroquinone (R12217, EC 1.1.5.13). Catalysed by (S)-2-hydroxyglutarate dehydrogenase: BAY61_00790.
- Glutaryl-CoA <=> Crotonoyl-CoA. Glutaryl-CoA + Electron-transferring flavoprotein <=> Crotonoyl-CoA + Reduced electron-transferring flavoprotein + CO2 (R02488, EC 1.3.8.6). Catalysed by glutaryl-CoA dehydrogenase: BAY61_07680, BAY61_08445.
- p-Tolualdehyde <=> Toluate. p-Tolualdehyde + NADP+ + H2O <=> Toluate + NADPH + H+ (R05289, EC 1.2.1.28). Catalysed by benzaldehyde dehydrogenase (NAD): BAY61_20270.
- 2-Methylbenzaldehyde <=> o-Toluate. 2-Methylbenzaldehyde + NADP+ + H2O <=> o-Toluate + NADPH + H+ (R05663, EC 1.2.1.28). Catalysed by benzaldehyde dehydrogenase (NAD): BAY61_20270.
- 3-Methylbenzaldehyde <=> m-Methylbenzoate. 3-Methylbenzaldehyde + NADP+ + H2O <=> m-Methylbenzoate + NADPH + H+ (R05664, EC 1.2.1.28). Catalysed by benzaldehyde dehydrogenase (NAD): BAY61_20270.
- 5,10-Methylenetetrahydromethanopterin <=> 5-Methyl-5,6,7,8-tetrahydromethanopterin. 5,10-Methylenetetrahydromethanopterin + Reduced coenzyme F420 <=> 5-Methyl-5,6,7,8-tetrahydromethanopterin + Coenzyme F420 (R04464, EC 1.5.98.2). Catalysed by 5,10-methylenetetrahydromethanopterin reductase: BAY61_05085, BAY61_09825, BAY61_22070, BAY61_24880.
- Acetate <=> Acetyl phosphate. ATP + Acetate <=> ADP + Acetyl phosphate (R00315, EC 2.7.2.1). Catalysed by acetate kinase: BAY61_02460.
- Acetate <=> Acetyl-CoA. ATP + Acetate + CoA <=> AMP + Diphosphate + Acetyl-CoA (R00235, EC 6.2.1.1). Catalysed by acetyl-CoA synthetase: BAY61_21925, BAY61_29150.
- 10-Formyltetrahydrofolate <=> 5,10-Methenyltetrahydrofolate. 5,10-Methenyltetrahydrofolate + H2O <=> 10-Formyltetrahydrofolate + H+ (R01655, EC 3.5.4.9). Catalysed by methylenetetrahydrofolate dehydrogenase (NADP+) / methenyltetrahydrofolate cyclohydrolase: BAY61_03305.
- 5,10-Methenyltetrahydrofolate <=> 5,10-Methylenetetrahydrofolate. 5,10-Methylenetetrahydrofolate + NADP+ <=> 5,10-Methenyltetrahydrofolate + NADPH (R01220, EC 1.5.1.5). Catalysed by methylenetetrahydrofolate dehydrogenase (NADP+) / methenyltetrahydrofolate cyclohydrolase: BAY61_03305.
- 5,10-Methylenetetrahydrofolate <=> 5-Methyltetrahydrofolate. 5-Methyltetrahydrofolate + NAD+ <=> 5,10-Methylenetetrahydrofolate + NADH + H+ (R07168, EC 1.5.1.54). Catalysed by methylenetetrahydrofolate reductase (NADH): BAY61_18600, BAY61_22770, BAY61_23835.
- Maleic acid <=> Fumarate (R01087, EC 5.2.1.1). Catalysed by maleate isomerase: BAY61_17765, BAY61_25710.
- (2R)-O-Phospho-3-sulfolactate <=> (2R)-3-Sulfolactate. (2R)-O-Phospho-3-sulfolactate + H2O <=> (2R)-3-Sulfolactate + Orthophosphate (R05789, EC 3.1.3.71). Catalysed by 2-phosphosulfolactate phosphatase: BAY61_31010.
- (2R)-3-Sulfolactate <=> 3-Sulfopyruvate. (2R)-3-Sulfolactate + NAD+ <=> 3-Sulfopyruvate + NADH + H+ (R07136, EC 1.1.1.37). Catalysed by malate dehydrogenase: BAY61_10475, BAY61_15355.
- D-Galactonate <=> 2-Dehydro-3-deoxy-D-galactonate. D-Galactonate <=> 2-Dehydro-3-deoxy-D-galactonate + H2O (R03033, EC 4.2.1.6). Catalysed by galactonate dehydratase: BAY61_13505.
- p-Cumate <=> cis-2,3-Dihydroxy-2,3-dihydro-p-cumate. p-Cumate + Oxygen + NADH + H+ <=> cis-2,3-Dihydroxy-2,3-dihydro-p-cumate + NAD+ (R05247, EC 1.14.12.25). Catalysed by p-cumate 2,3-dioxygenase subunit alpha: BAY61_11485, BAY61_20660; p-cumate 2,3-dioxygenase subunit beta: BAY61_11490, BAY61_20690.
- cis-2,3-Dihydroxy-2,3-dihydro-p-cumate <=> 2,3-Dihydroxy-p-cumate. cis-2,3-Dihydroxy-2,3-dihydro-p-cumate + NAD+ <=> 2,3-Dihydroxy-p-cumate + NADH + H+ (R05240, EC 1.3.1.58). Catalysed by 2,3-dihydroxy-2,3-dihydro-p-cumate dehydrogenase: BAY61_11505.
- 2,3-Dihydroxy-p-cumate <=> 2-Hydroxy-3-carboxy-6-oxo-7-methylocta-2,4-dienoate. 2,3-Dihydroxy-p-cumate + Oxygen <=> 2-Hydroxy-3-carboxy-6-oxo-7-methylocta-2,4-dienoate (R05248, EC 1.13.11.-). Catalysed by 2,3-dihydroxy-p-cumate/2,3-dihydroxybenzoate 3,4-dioxygenase: BAY61_11510.
- 2-Hydroxycyclohexane-1-carbonyl-CoA <=> 2-Oxocyclohexane-1-carbonyl-CoA. 2-Hydroxycyclohexane-1-carbonyl-CoA + NAD+ <=> 2-Oxocyclohexane-1-carbonyl-CoA + NADH + H+ (R05582, EC 1.1.1.-). Catalysed by 2-hydroxycyclohexanecarboxyl-CoA dehydrogenase: BAY61_16315.
- 2-Dehydro-3-deoxy-D-gluconate <=> 2-Dehydro-3-deoxy-6-phospho-D-gluconate. ATP + 2-Dehydro-3-deoxy-D-gluconate <=> ADP + 2-Dehydro-3-deoxy-6-phospho-D-gluconate (R01541, EC 2.7.1.45). Catalysed by 2-dehydro-3-deoxygluconokinase: BAY61_16465, BAY61_25285.
- 3-Oxopropanoate <=> Acetyl-CoA. 3-Oxopropanoate + CoA + NAD+ <=> Acetyl-CoA + CO2 + NADH + H+ (R00705, EC 1.2.1.18, 1.2.1.27). Catalysed by malonate-semialdehyde dehydrogenase (acetylating) / methylmalonate-semialdehyde dehydrogenase: BAY61_09485, BAY61_18630.
- 3-Oxopropanoate <=> Acetyl-CoA. 3-Oxopropanoate + CoA + NADP+ <=> Acetyl-CoA + CO2 + NADPH + H+ (R00706, EC 1.2.1.18). Catalysed by malonate-semialdehyde dehydrogenase (acetylating) / methylmalonate-semialdehyde dehydrogenase: BAY61_09485, BAY61_18630.
- D-Fructose 6-phosphate <=> D-Fructose 1,6-bisphosphate. ATP + D-Fructose 6-phosphate <=> ADP + D-Fructose 1,6-bisphosphate (R00756, EC 2.7.1.11). Catalysed by ATP-dependent phosphofructokinase / diphosphate-dependent phosphofructokinase: BAY61_10740.
- Benzaldehyde <=> Benzoate. Benzaldehyde + NAD+ + H2O <=> Benzoate + NADH + H+ (R01419, EC 1.2.1.28). Catalysed by benzaldehyde dehydrogenase (NAD): BAY61_20270.
- Phthalate <=> cis-4,5-Dihydroxycyclohexa-1(6),2-diene-1,2-dicarboxylate. Phthalate + Oxygen + NADH + H+ <=> cis-4,5-Dihydroxycyclohexa-1(6),2-diene-1,2-dicarboxylate + NAD+ (R03630, EC 1.14.12.7). Catalysed by phthalate 4,5-dioxygenase: BAY61_17900.
- 4,5-Dihydroxyphthalate <=> 3,4-Dihydroxybenzoate. 4,5-Dihydroxyphthalate <=> 3,4-Dihydroxybenzoate + CO2 (R01635, EC 4.1.1.55). Catalysed by 4,5-dihydroxyphthalate decarboxylase: BAY61_22330.
- Acetaldehyde <=> Acetate. Acetaldehyde + NAD+ + H2O <=> Acetate + NADH + H+ (R00710, EC 1.2.1.3). Catalysed by aldehyde dehydrogenase (NAD+): BAY61_03525, BAY61_13360, BAY61_23410.
- Glycolate <=> Glyoxylate. Glycolate + Oxygen <=> Glyoxylate + Hydrogen peroxide (R00475, EC 1.1.3.15). Catalysed by glycolate dehydrogenase FAD-linked subunit: BAY61_01585, BAY61_22875, BAY61_25750, BAY61_30785; glycolate dehydrogenase FAD-binding subunit: BAY61_01580; glycolate dehydrogenase iron-sulfur subunit: BAY61_01575, BAY61_22870.
- Glycolate <=> Glyoxylate. Glycolate + Acceptor <=> Glyoxylate + Reduced acceptor (R00476, EC 1.1.99.14). Catalysed by glycolate dehydrogenase FAD-linked subunit: BAY61_01585, BAY61_22875, BAY61_25750, BAY61_30785; glycolate dehydrogenase FAD-binding subunit: BAY61_01580; glycolate dehydrogenase iron-sulfur subunit: BAY61_01575, BAY61_22870.
- Glycolate <=> Glyoxylate. Glycolate + NAD+ <=> Glyoxylate + NADH + H+ (R00717, EC 1.1.1.26). Catalysed by glyoxylate reductase: BAY61_09120, BAY61_22625.
- Succinate + 2-Hydroxy-2,4-pentadienoate <=> 2-Hydroxy-6-oxonona-2,4-diene-1,9-dioate. 2-Hydroxy-2,4-pentadienoate + Succinate <=> 2-Hydroxy-6-oxonona-2,4-diene-1,9-dioate + H2O (R02603, EC 3.7.1.14). Catalysed by 2-hydroxy-6-oxonona-2,4-dienedioate hydrolase: BAY61_11500, BAY61_20695.
- Fumarate + Acetoacetate <=> 4-Fumarylacetoacetate. Acetoacetate + Fumarate <=> 4-Fumarylacetoacetate + H2O (R01364, EC 3.7.1.2). Catalysed by fumarylacetoacetase: BAY61_13735.
- (S)-Malate <=> Glyoxylate. (S)-Malate + CoA <=> Acetyl-CoA + H2O + Glyoxylate (R00472, EC 2.3.3.9). Catalysed by malate synthase: BAY61_06730, BAY61_24110.
- Pyruvate <=> Phosphoenolpyruvate. ATP + Pyruvate <=> ADP + Phosphoenolpyruvate (R00200, EC 2.7.1.40). Catalysed by pyruvate kinase: BAY61_10755.
- Phosphoenolpyruvate <=> Enolpyruvoyl-2-diphospho-5'-guanosine. Phosphoenolpyruvate + GTP <=> Enolpyruvoyl-2-diphospho-5'-guanosine + Diphosphate (R12646, EC 2.7.7.105). Catalysed by 2-phospho-L-lactate/phosphoenolpyruvate guanylyltransferase: BAY61_06415.
- Enolpyruvoyl-2-diphospho-5'-guanosine + 7,8-Didemethyl-8-hydroxy-5-deazariboflavin <=> Dehydro coenzyme F420-0. Enolpyruvoyl-2-diphospho-5'-guanosine + 7,8-Didemethyl-8-hydroxy-5-deazariboflavin <=> GMP + Dehydro coenzyme F420-0 (R12648, EC 2.7.8.28). Catalysed by LPPG:FO 2-phospho-L-lactate transferase: BAY61_03995.
- Dehydro coenzyme F420-0 <=> Coenzyme F420-0. Coenzyme F420-0 + FMN <=> Dehydro coenzyme F420-0 + Reduced FMN (R12720, EC 1.3.8.17). Catalysed by dehydro coenzyme F420 reductase / coenzyme F420-0:L-glutamate ligase / coenzyme F420-1:gamma-L-glutamate ligase: BAY61_03990.
- Pyruvate <=> Acetyl-CoA. Pyruvate + CoA + NAD+ <=> Acetyl-CoA + CO2 + NADH + H+ (R00209, EC 1.2.1.104). Catalysed by pyruvate dehydrogenase E1 component subunit alpha: BAY61_14605; pyruvate dehydrogenase E1 component subunit beta: BAY61_14610; pyruvate dehydrogenase E1 component: BAY61_07340; dihydrolipoyl dehydrogenase: BAY61_07460, BAY61_08135, BAY61_14600; pyruvate dehydrogenase E2 component (dihydrolipoyllysine-residue acetyltransferase): BAY61_07455, BAY61_07555, BAY61_14615, BAY61_29995.
- Pyruvate + Succinate semialdehyde <=> 2,4-Dihydroxyhept-2-enedioate. Succinate semialdehyde + Pyruvate <=> 2,4-Dihydroxyhept-2-enedioate (R01647, EC 4.1.2.52). Catalysed by 4-hydroxy-2-oxoheptanedioate aldolase: BAY61_12650.
- Succinate semialdehyde <=> Succinate. Succinate semialdehyde + NAD+ + H2O <=> Succinate + NADH + H+ (R00713, EC 1.2.1.16). Catalysed by succinate-semialdehyde dehydrogenase / glutarate-semialdehyde dehydrogenase: BAY61_09895, gabD2, gabD, BAY61_18845, BAY61_25735.
- Succinate semialdehyde <=> Succinate. Succinate semialdehyde + NADP+ + H2O <=> Succinate + NADPH + H+ (R00714, EC 1.2.1.16, 1.2.1.79). Catalysed by succinate-semialdehyde dehydrogenase / glutarate-semialdehyde dehydrogenase: BAY61_09895, gabD2, gabD, BAY61_18845, BAY61_25735.
- (S)-3-Hydroxybutanoyl-CoA <=> Acetoacetyl-CoA. (S)-3-Hydroxybutanoyl-CoA + NADP+ <=> Acetoacetyl-CoA + NADPH + H+ (R01976, EC 1.1.1.157). Catalysed by 3-hydroxybutyryl-CoA dehydrogenase: BAY61_15165, BAY61_22970, BAY61_25335, BAY61_30460.
- 4-Methylcatechol <=> 3-Methyl-cis,cis-hexadienedioate. 4-Methylcatechol + Oxygen <=> 3-Methyl-cis,cis-hexadienedioate (R05299, EC 1.13.11.1). Catalysed by catechol 1,2-dioxygenase: BAY61_14265.
- 3-Methyl-cis,cis-hexadienedioate <=> 3-Methylmuconolactone (R09229, EC 5.5.1.1). Catalysed by muconate cycloisomerase: BAY61_08090.
- Oxaloacetate <=> Phosphoenolpyruvate. GTP + Oxaloacetate <=> GDP + Phosphoenolpyruvate + CO2 (R00431, EC 4.1.1.32). Catalysed by phosphoenolpyruvate carboxykinase (GTP): BAY61_12945, BAY61_31295.
- Oxaloacetate <=> Phosphoenolpyruvate. ITP + Oxaloacetate <=> IDP + Phosphoenolpyruvate + CO2 (R00726, EC 4.1.1.32). Catalysed by phosphoenolpyruvate carboxykinase (GTP): BAY61_12945, BAY61_31295.
- Adipyl-CoA <=> 5-Carboxy-2-pentenoyl-CoA. Adipyl-CoA + FAD <=> 5-Carboxy-2-pentenoyl-CoA + FADH2 (R06943, EC 1.3.99.-). Catalysed by acyl-CoA dehydrogenase: BAY61_10140.
- L-Glutamate <=> L-Glutamine. 2 L-Glutamate + NADP+ <=> L-Glutamine + 2-Oxoglutarate + NADPH + H+ (R00114, EC 1.4.1.13). Catalysed by glutamate synthase (NADPH) large chain: BAY61_06155, BAY61_23900; glutamate synthase (NADPH) small chain: gltD.
- L-Glutamate <=> 2-Oxoglutarate. L-Glutamate + NAD+ + H2O <=> 2-Oxoglutarate + Ammonia + NADH + H+ (R00243, EC 1.4.1.2, 1.4.1.3). Catalysed by glutamate dehydrogenase (NAD(P)+): BAY61_18985; glutamate dehydrogenase: BAY61_08500.
- 2-Oxoglutarate <=> Succinyl-CoA. 2-Oxoglutarate + CoA + NAD+ <=> Succinyl-CoA + CO2 + NADH + H+ (R08549, EC 1.2.1.105). Catalysed by dihydrolipoyl dehydrogenase: BAY61_07460, BAY61_08135, BAY61_14600; multifunctional 2-oxoglutarate metabolism enzyme: kgd (BAY61_25980).
- L-Glutamate <=> 4-Aminobutanoate. L-Glutamate <=> 4-Aminobutanoate + CO2 (R00261, EC 4.1.1.15). Catalysed by glutamate decarboxylase: BAY61_14905.
- 4-Aminobutanoate <=> Succinate semialdehyde. 4-Aminobutanoate + 2-Oxoglutarate <=> Succinate semialdehyde + L-Glutamate (R01648, EC 2.6.1.19). Catalysed by 4-aminobutyrate aminotransferase: BAY61_09480, BAY61_25740; 4-aminobutyrate aminotransferase / (S)-3-amino-2-methylpropionate transaminase / 5-aminovalerate transaminase: BAY61_04585.
- L-Glutamate <=> L-Glutamyl-tRNA(Glu). tRNA(Glu) + L-Glutamate + ATP <=> L-Glutamyl-tRNA(Glu) + Diphosphate + AMP (R05578, EC 6.1.1.17). Catalysed by glutamyl-tRNA synthetase: BAY61_06360.
- L-Glutamyl-tRNA(Glu) <=> (S)-4-Amino-5-oxopentanoate. L-Glutamyl-tRNA(Glu) + NADPH + H+ <=> (S)-4-Amino-5-oxopentanoate + tRNA(Glu) + NADP+ (R04109, EC 1.2.1.70). Catalysed by glutamyl-tRNA reductase: BAY61_01990.
- (S)-4-Amino-5-oxopentanoate <=> 5-Aminolevulinate. 5-Aminolevulinate <=> (S)-4-Amino-5-oxopentanoate (R02272, EC 5.4.3.8). Catalysed by glutamate-1-semialdehyde 2,1-aminomutase: BAY61_02030, BAY61_02305, BAY61_13085, BAY61_22895.
- 5-Aminolevulinate <=> Porphobilinogen. 2 5-Aminolevulinate <=> Porphobilinogen + 2 H2O (R00036, EC 4.2.1.24). Catalysed by porphobilinogen synthase: BAY61_02010.
- Porphobilinogen <=> Hydroxymethylbilane. 4 Porphobilinogen + H2O <=> Hydroxymethylbilane + 4 Ammonia (R00084, EC 2.5.1.61). Catalysed by hydroxymethylbilane synthase: BAY61_01995.
- Hydroxymethylbilane <=> Uroporphyrinogen III. Hydroxymethylbilane <=> Uroporphyrinogen III + H2O (R03165, EC 4.2.1.75). Catalysed by uroporphyrinogen-III synthase: BAY61_04340, BAY61_04365; uroporphyrinogen III methyltransferase / synthase: BAY61_02000.
- Uroporphyrinogen III <=> Precorrin 2. 2 S-Adenosyl-L-methionine + Uroporphyrinogen III <=> 2 S-Adenosyl-L-homocysteine + Precorrin 2 (R03194, EC 2.1.1.107). Catalysed by uroporphyrin-III C-methyltransferase / precorrin-2 dehydrogenase / sirohydrochlorin ferrochelatase: BAY61_17295; uroporphyrinogen III methyltransferase / synthase: BAY61_02000.
- Precorrin 2 <=> Sirohydrochlorin. Precorrin 2 + NAD+ <=> Sirohydrochlorin + NADH + H+ (R03947, EC 1.3.1.76). Catalysed by uroporphyrin-III C-methyltransferase / precorrin-2 dehydrogenase / sirohydrochlorin ferrochelatase: BAY61_17295.
- Isocitrate <=> Glyoxylate. Isocitrate <=> Succinate + Glyoxylate (R00479, EC 4.1.3.1). Catalysed by isocitrate/methylisocitrate lyase: BAY61_24115.
- 3-Phospho-D-glycerate <=> 3-Phosphonooxypyruvate. 3-Phospho-D-glycerate + NAD+ <=> 3-Phosphonooxypyruvate + NADH + H+ (R01513, EC 1.1.1.95). Catalysed by D-3-phosphoglycerate dehydrogenase / 2-oxoglutarate reductase: BAY61_06335, BAY61_28760.
- D-Fructose 6-phosphate <=> D-Erythrose 4-phosphate. D-Fructose 6-phosphate + Orthophosphate <=> Acetyl phosphate + D-Erythrose 4-phosphate + H2O (R00761, EC 4.1.2.22). Catalysed by xylulose-5-phosphate/fructose-6-phosphate phosphoketolase: BAY61_02465.
- D-Fructose 6-phosphate <=> D-Fructose 1,6-bisphosphate. Diphosphate + D-Fructose 6-phosphate <=> Orthophosphate + D-Fructose 1,6-bisphosphate (R00764, EC 2.7.1.90). Catalysed by ATP-dependent phosphofructokinase / diphosphate-dependent phosphofructokinase: BAY61_10740.
- D-Ribose 5-phosphate <=> 5-Phospho-alpha-D-ribose 1-diphosphate. ATP + D-Ribose 5-phosphate <=> AMP + 5-Phospho-alpha-D-ribose 1-diphosphate (R01049, EC 2.7.6.1). Catalysed by ribose-phosphate pyrophosphokinase: BAY61_26980.
- Hydrogen sulfide + O-Acetyl-L-serine <=> Acetate + L-Cysteine. O-Acetyl-L-serine + Hydrogen sulfide <=> L-Cysteine + Acetate (R00897, EC 2.5.1.47). Catalysed by cysteine synthase: BAY61_02090, BAY61_17680.
- L-Serine <=> 5,10-Methylenetetrahydromethanopterin. L-Serine + 5,6,7,8-Tetrahydromethanopterin <=> 5,10-Methylenetetrahydromethanopterin + Glycine + H2O (R09099, EC 2.1.2.1). Catalysed by glycine hydroxymethyltransferase: BAY61_09280, glyA.
- 2-Phospho-D-glycerate <=> 3-Phospho-D-glycerate (R01518, EC 5.4.2.11). Catalysed by 2,3-bisphosphoglycerate-dependent phosphoglycerate mutase: BAY61_01890; 2,3-bisphosphoglycerate-dependent phosphoglycerate mutase: BAY61_21515.
- alpha-D-Glucose 6-phosphate <=> beta-D-Fructose 6-phosphate (R02740, EC 5.3.1.9). Catalysed by glucose-6-phosphate isomerase: BAY61_19750.
- Homogentisate <=> 4-Maleylacetoacetate. Homogentisate + Oxygen <=> 4-Maleylacetoacetate (R02519, EC 1.13.11.5). Catalysed by homogentisate 1,2-dioxygenase: BAY61_13725.
- 2,5-Dihydroxybenzoate <=> Maleylpyruvate. 2,5-Dihydroxybenzoate + Oxygen <=> Maleylpyruvate (R02656, EC 1.13.11.4). Catalysed by gentisate 1,2-dioxygenase: BAY61_14400.
- Maleylpyruvate <=> 3-Fumarylpyruvate (R03868, EC 5.2.1.4). Catalysed by maleylpyruvate isomerase: BAY61_14390.
- 3-Fumarylpyruvate <=> Fumarate + Pyruvate. 3-Fumarylpyruvate + H2O <=> Fumarate + Pyruvate (R01085, EC 3.7.1.5). Catalysed by acylpyruvate hydrolase: BAY61_14395.
- 3,4-Dihydroxybenzoate <=> 3-Carboxy-cis,cis-muconate. 3,4-Dihydroxybenzoate + Oxygen <=> 3-Carboxy-cis,cis-muconate (R01631, EC 1.13.11.3). Catalysed by protocatechuate 3,4-dioxygenase, alpha subunit: BAY61_09150; protocatechuate 3,4-dioxygenase, beta subunit: BAY61_09145.
- Formate <=> CO2. Formate + NAD+ <=> H+ + CO2 + NADH (R00519, EC 1.17.1.9). Catalysed by formate dehydrogenase: BAY61_14930; formate dehydrogenase major subunit: BAY61_14980, BAY61_29800; formate dehydrogenase iron-sulfur subunit: BAY61_14985, BAY61_29795; formate dehydrogenase subunit delta: BAY61_29805; formate dehydrogenase subunit gamma: BAY61_29790.
- 4-Hydroxybenzoate <=> 3,4-Dihydroxybenzoate. 4-Hydroxybenzoate + Oxygen + NADPH + H+ <=> 3,4-Dihydroxybenzoate + NADP+ + H2O (R01298, EC 1.14.13.2). Catalysed by p-hydroxybenzoate 3-monooxygenase: BAY61_29510.
- Benzoyl-CoA <=> 2,3-Epoxy-2,3-dihydrobenzoyl-CoA. Benzoyl-CoA + NADPH + H+ + Oxygen <=> 2,3-Epoxy-2,3-dihydrobenzoyl-CoA + NADP+ + H2O (R09555, EC 1.14.13.208). Catalysed by benzoyl-CoA 2,3-epoxidase subunit B: BAY61_05970.
- 2,3-Dihydroxybenzoate <=> 3-Carboxy-2-hydroxymuconate semialdehyde. 2,3-Dihydroxybenzoate + Oxygen <=> 3-Carboxy-2-hydroxymuconate semialdehyde (R01507, EC 1.13.11.14). Catalysed by 2,3-dihydroxy-p-cumate/2,3-dihydroxybenzoate 3,4-dioxygenase: BAY61_11510.
- 3-Hydroxybenzoate <=> 2,5-Dihydroxybenzoate. 3-Hydroxybenzoate + Oxygen + NADH + H+ <=> 2,5-Dihydroxybenzoate + NAD+ + H2O (R02589, EC 1.14.13.24). Catalysed by 3-hydroxybenzoate 6-monooxygenase: BAY61_14405.
- Formaldehyde <=> Formate. Formaldehyde + NAD+ + H2O <=> Formate + NADH + H+ (R00604, EC 1.2.1.46). Catalysed by glutathione-independent formaldehyde dehydrogenase: BAY61_02475, BAY61_21955.
- S-(Hydroxymethyl)glutathione <=> S-Formylglutathione. S-(Hydroxymethyl)glutathione + NAD+ <=> S-Formylglutathione + NADH + H+ (R06983, EC 1.1.1.284). Catalysed by S-(hydroxymethyl)glutathione dehydrogenase / alcohol dehydrogenase: BAY61_23420.
- 3-Hydroxybenzaldehyde <=> 3-Hydroxybenzoate. 3-Hydroxybenzaldehyde + NAD+ + H2O <=> 3-Hydroxybenzoate + NADH + H+ (R07667, EC 1.2.1.28). Catalysed by benzaldehyde dehydrogenase (NAD): BAY61_20270.
- 4-Hydroxybenzaldehyde <=> 4-Hydroxybenzoate. 4-Hydroxybenzaldehyde + NAD+ + H2O <=> 4-Hydroxybenzoate + NADH + H+ (R01293, EC 1.2.1.28). Catalysed by benzaldehyde dehydrogenase (NAD): BAY61_20270.
- D-Gluconic acid <=> 6-Phospho-D-gluconate. ATP + D-Gluconic acid <=> ADP + 6-Phospho-D-gluconate (R01737, EC 2.7.1.12). Catalysed by gluconokinase: BAY61_11245.
- 2-Keto-D-gluconic acid <=> 6-Phospho-2-dehydro-D-gluconate. ATP + 2-Keto-D-gluconic acid <=> ADP + 6-Phospho-2-dehydro-D-gluconate (R02658, EC 2.7.1.13). Catalysed by dehydrogluconokinase: BAY61_13515.
- L-Aspartate 4-semialdehyde <=> (2S,4S)-4-Hydroxy-2,3,4,5-tetrahydrodipicolinate. L-Aspartate 4-semialdehyde + Pyruvate <=> (2S,4S)-4-Hydroxy-2,3,4,5-tetrahydrodipicolinate + H2O (R10147, EC 4.3.3.7). Catalysed by 4-hydroxy-tetrahydrodipicolinate synthase: BAY61_05695, BAY61_08815, BAY61_10525, BAY61_12810, BAY61_18810.
- Ectoine <=> 5-Hydroxyectoine. Ectoine + 2-Oxoglutarate + Oxygen <=> 5-Hydroxyectoine + Succinate + CO2 (R08050, EC 1.14.11.55). Catalysed by ectoine hydroxylase: BAY61_17755, BAY61_28350.
- 3-Hydroxypimeloyl-CoA <=> 3-Oxopimeloyl-CoA. 3-Hydroxypimeloyl-CoA + NAD+ <=> 3-Oxopimeloyl-CoA + NADH + H+ (R05305, EC 1.1.1.35). Catalysed by 3-hydroxyacyl-CoA dehydrogenase / enoyl-CoA hydratase / 3-hydroxybutyryl-CoA epimerase: BAY61_25775; 3-hydroxyacyl-CoA dehydrogenase: BAY61_05955.
- 3-Oxopimeloyl-CoA <=> Glutaryl-CoA. 3-Oxopimeloyl-CoA + CoA <=> Glutaryl-CoA + Acetyl-CoA (R05586, EC 2.3.1.16). Catalysed by acetyl-CoA acyltransferase: BAY61_10980, BAY61_16240, BAY61_24710, BAY61_11285, BAY61_27275.
- Xanthine <=> Urate. Xanthine + NAD+ + H2O <=> Urate + NADH + H+ (R02103, EC 1.17.1.4). Catalysed by xanthine dehydrogenase YagR molybdenum-binding subunit: BAY61_19945, BAY61_23120; xanthine dehydrogenase YagS FAD-binding subunit: BAY61_19950, BAY61_23115; xanthine dehydrogenase YagT iron-sulfur-binding subunit: BAY61_19955, BAY61_23110.
- Urate <=> 5-Hydroxyisourate. Urate + Oxygen + H2O <=> 5-Hydroxyisourate + Hydrogen peroxide (R02106, EC 1.7.3.3). Catalysed by urate oxidase: BAY61_06850.
- 5-Hydroxyisourate <=> 5-Hydroxy-2-oxo-4-ureido-2,5-dihydro-1H-imidazole-5-carboxylate. 5-Hydroxyisourate + H2O <=> 5-Hydroxy-2-oxo-4-ureido-2,5-dihydro-1H-imidazole-5-carboxylate (R06601, EC 3.5.2.17). Catalysed by 5-hydroxyisourate hydrolase: BAY61_06845.
- 5-Hydroxy-2-oxo-4-ureido-2,5-dihydro-1H-imidazole-5-carboxylate <=> (S)-Allantoin. 5-Hydroxy-2-oxo-4-ureido-2,5-dihydro-1H-imidazole-5-carboxylate <=> (S)-Allantoin + CO2 (R06604, EC 4.1.1.97). Catalysed by 2-oxo-4-hydroxy-4-carboxy-5-ureidoimidazoline decarboxylase: BAY61_06840.
- (S)-Allantoin <=> Allantoate. (S)-Allantoin + H2O <=> Allantoate (R02425, EC 3.5.2.5). Catalysed by allantoinase: BAY61_06860.
- Allantoate <=> (S)-Ureidoglycolate + Urea. Allantoate + H2O <=> (S)-Ureidoglycolate + Urea (R02422, EC 3.5.3.4). Catalysed by allantoicase: BAY61_06865.
- Ammonia <=> L-Glutamine. ATP + L-Glutamate + Ammonia <=> ADP + Orthophosphate + L-Glutamine (R00253, EC 6.3.1.2). Catalysed by glutamine synthetase: BAY61_04650, BAY61_04685, BAY61_09245, BAY61_11135.
- (S)-Allantoin <=> (R)(-)-Allantoin (R03925, EC 5.1.99.3). Catalysed by allantoin racemase: BAY61_13600.
- 1,3,7-Trimethyluric acid <=> 3,6,8-Trimethylallantoin. 1,3,7-Trimethyluric acid + Oxygen + 2 H2O <=> 3,6,8-Trimethylallantoin + CO2 + Hydrogen peroxide (R07981, EC 1.7.3.3). Catalysed by urate oxidase: BAY61_06850.
- Acrylic acid <=> Propenoyl-CoA. Acetyl-CoA + Acrylic acid <=> Acetate + Propenoyl-CoA (R05509, EC 2.8.3.12). Catalysed by glutaconate CoA-transferase, subunit A: BAY61_09130, BAY61_14725; glutaconate CoA-transferase, subunit B: BAY61_09135, BAY61_14720.
- Acrylic acid <=> Acrylamide. Acrylic acid + Ammonia <=> Acrylamide + H2O (R05551, EC 3.5.1.4). Catalysed by amidase: BAY61_01640, BAY61_15555.
- 3'-Phosphoadenylyl sulfate <=> Adenylyl sulfate. 3'-Phosphoadenylyl sulfate + H2O <=> Adenylyl sulfate + Orthophosphate (R00508, EC 3.1.3.7). Catalysed by 3'(2'), 5'-bisphosphate nucleotidase: BAY61_27570.
- O-Succinyl-L-homoserine + Hydrogen sulfide <=> L-Homocysteine + Succinate (R01288, EC 2.5.1.48). Catalysed by cystathionine gamma-synthase: BAY61_00265, BAY61_26700.
- Thiosulfate <=> Sulfite. Thiosulfate + Cyanide ion <=> Sulfite + Thiocyanate (R01931, EC 2.8.1.1). Catalysed by thiosulfate/3-mercaptopyruvate sulfurtransferase: BAY61_23470, BAY61_30415.
- Parapyruvate <=> Pyruvate. Parapyruvate <=> 2 Pyruvate (R00008, EC 4.1.3.17). Catalysed by 4-hydroxy-4-methyl-2-oxoglutarate aldolase: BAY61_13630.
- D-Glucose 1-phosphate <=> UDP-glucose. UTP + D-Glucose 1-phosphate <=> Diphosphate + UDP-glucose (R00289, EC 2.7.7.9). Catalysed by UTP--glucose-1-phosphate uridylyltransferase: BAY61_27365.
- 4-Carboxy-4-hydroxy-2-oxoadipate <=> Pyruvate + Oxaloacetate. 4-Carboxy-4-hydroxy-2-oxoadipate <=> Oxaloacetate + Pyruvate (R00350, EC 4.1.3.17). Catalysed by 4-hydroxy-4-methyl-2-oxoglutarate aldolase: BAY61_13630.
- O-Phospho-L-serine <=> L-Serine. O-Phospho-L-serine + H2O <=> L-Serine + Orthophosphate (R00582, EC 3.1.3.3). Catalysed by phosphoserine phosphatase: BAY61_25305.
- Ethanol <=> Acetaldehyde. Ethanol + NADP+ <=> Acetaldehyde + NADPH + H+ (R00746, EC 1.1.1.2). Catalysed by alcohol dehydrogenase (NADP+): BAY61_04845.
- Ethanol <=> Acetaldehyde. Ethanol + NAD+ <=> Acetaldehyde + NADH + H+ (R00754, EC 1.1.1.1). Catalysed by S-(hydroxymethyl)glutathione dehydrogenase / alcohol dehydrogenase: BAY61_23420; alcohol dehydrogenase, propanol-preferring: BAY61_17540.
- D-Fructose 1-phosphate <=> Glycerone phosphate. D-Fructose 1-phosphate <=> Glycerone phosphate + D-Glyceraldehyde (R02568, EC 4.1.2.13). Catalysed by fructose-bisphosphate aldolase, class II: BAY61_30725.
- alpha-D-Glucose <=> beta-D-Glucose (R01602, EC 5.1.3.3). Catalysed by aldose 1-epimerase: BAY61_27765.
- beta-D-Glucose <=> D-Glucono-1,5-lactone. beta-D-Glucose + NAD+ <=> D-Glucono-1,5-lactone + NADH + H+ (R01520, EC 1.1.1.47). Catalysed by glucose 1-dehydrogenase: BAY61_24350.
- D-Glucono-1,5-lactone <=> D-Gluconic acid. D-Glucono-1,5-lactone + H2O <=> D-Gluconic acid (R01519, EC 3.1.1.17). Catalysed by gluconolactonase: BAY61_25625.
- beta-D-Glucose <=> D-Glucono-1,5-lactone. beta-D-Glucose + NADP+ <=> D-Glucono-1,5-lactone + NADPH + H+ (R01521, EC 1.1.1.47). Catalysed by glucose 1-dehydrogenase: BAY61_24350.
- beta-D-Glucose <=> beta-D-Glucose 6-phosphate. ATP + beta-D-Glucose <=> ADP + beta-D-Glucose 6-phosphate (R01600, EC 2.7.1.2). Catalysed by glucokinase: BAY61_10705.
- beta-D-Glucose <=> beta-D-Glucose 6-phosphate. Polyphosphate + beta-D-Glucose <=> Polyphosphate + beta-D-Glucose 6-phosphate (R02187, EC 2.7.1.63). Catalysed by polyphosphate glucokinase: BAY61_11155.
- alpha-D-Glucose <=> alpha-D-Glucose 6-phosphate. ATP + alpha-D-Glucose <=> ADP + alpha-D-Glucose 6-phosphate (R01786, EC 2.7.1.2). Catalysed by glucokinase: BAY61_10705.
- alpha-D-Glucose <=> alpha-D-Glucose 6-phosphate. Polyphosphate + alpha-D-Glucose <=> Polyphosphate + alpha-D-Glucose 6-phosphate (R02189, EC 2.7.1.63). Catalysed by polyphosphate glucokinase: BAY61_11155.
- Butanal <=> Butanoyl-CoA. Butanal + CoA + NAD+ <=> Butanoyl-CoA + NADH + H+ (R01172, EC 1.2.1.10). Catalysed by acetaldehyde dehydrogenase: BAY61_17335.
- Butanoyl-CoA <=> Crotonoyl-CoA. Butanoyl-CoA + NADP+ <=> Crotonoyl-CoA + NADPH + H+ (R09738, EC 1.3.1.86). Catalysed by crotonyl-CoA reductase: BAY61_24435.
- Benzoyl phosphate <=> Benzoate. Benzoyl phosphate + H2O <=> Benzoate + Orthophosphate (R01421, EC 3.6.1.7). Catalysed by acylphosphatase: BAY61_06690.
- Cholesterol <=> Cholest-4-en-3-one. Cholesterol + Oxygen <=> Cholest-4-en-3-one + Hydrogen peroxide (R01459, EC 1.1.3.6). Catalysed by cholesterol oxidase: BAY61_03135, BAY61_04920, BAY61_09415, BAY61_26020.
- Cholest-4-en-3-one <=> Delta4-Dafachronic acid. Cholest-4-en-3-one + 6 Reduced ferredoxin + 6 H+ + 3 Oxygen <=> Delta4-Dafachronic acid + 6 Oxidized ferredoxin + 4 H2O (R11357, EC 1.14.15.29). Catalysed by cholest-4-en-3-one 26-monooxygenase: BAY61_10985.
- Delta4-Dafachronic acid <=> (25S)-3-Oxocholest-4-en-26-oyl-CoA. ATP + Delta4-Dafachronic acid + CoA <=> AMP + Diphosphate + (25S)-3-Oxocholest-4-en-26-oyl-CoA (R10770, EC 6.2.1.42). Catalysed by 3-oxocholest-4-en-26-oate---CoA ligase: BAY61_11030.
- (25S)-3-Oxocholest-4-en-26-oyl-CoA <=> 3-Oxocholest-4,24-dien-26-oyl-CoA. (25S)-3-Oxocholest-4-en-26-oyl-CoA + Acceptor <=> 3-Oxocholest-4,24-dien-26-oyl-CoA + Reduced acceptor (R13463, EC 1.3.99.-). Catalysed by 3-oxocholest-4-en-26-oyl-CoA dehydrogenase alpha subunit: BAY61_16070, BAY61_16105, BAY61_23430; 3-oxocholest-4-en-26-oyl-CoA dehydrogenase beta subunit: BAY61_16100, BAY61_23435.
- (25R)-3-Oxocholest-4-en-26-oate <=> (25R)-3-Oxocholest-4-en-26-oyl-CoA. (25R)-3-Oxocholest-4-en-26-oate + ATP + CoA <=> (25R)-3-Oxocholest-4-en-26-oyl-CoA + AMP + Diphosphate (R13461, EC 6.2.1.42). Catalysed by 3-oxocholest-4-en-26-oate---CoA ligase: BAY61_11030.
- Pyridoxine <=> Pyridoxal. Pyridoxine + NADP+ <=> Pyridoxal + NADPH + H+ (R01708, EC 1.1.1.65). Catalysed by pyridoxine 4-dehydrogenase: BAY61_01900, BAY61_11565, BAY61_21825.
- Pyridoxamine <=> Pyridoxal. Pyridoxamine + H2O + Oxygen <=> Pyridoxal + Ammonia + Hydrogen peroxide (R01710, EC 1.4.3.5). Catalysed by pyridoxamine 5'-phosphate oxidase: BAY61_00165, BAY61_27790.
